One subsystem of Path2Models BMID000000141943, a genome-scale metabolic model of Nitrobacter winogradskyi (strain Nb-255 / ATCC 25391): 17 reactions and 24 genes.
The model assigns no subsystems; reactions are grouped by the KEGG pathway of their KEGG reaction, so a group may be only a fragment of its pathway. Arrows are two-way because the pipeline did not curate directions.

- CoA + acetoacetyl-CoA(4-) <=> 2 acetyl-CoA(4-) in the intracellular. Acetyl-CoA:acetyl-CoA C-acetyltransferase (EC 2.3.1.16, 2.3.1.9), encoded by Nwi_0279 or Nwi_2160 or Nwi_2994 or Nwi_3060.
- H(+) + pyruvate + D-glyceraldehyde 3-phosphate <=> CO(2) + 1-deoxy-D-xylulose 5-phosphate(2-) in the intracellular. 1-Deoxy-D-xylulose-5-phosphate pyruvate-lyase (carboxylating) (EC 2.2.1.7), encoded by Nwi_0633 or MetaCyc_GJEG_651_MONOMER.
- H(+) + NADPH + 1-deoxy-D-xylulose 5-phosphate(2-) <=> 2-C-methyl-D-erythritol 4-phosphate(2-) + NADP(+) in the intracellular. 1-Deoxy-D-xylulose-5-phosphate isomeroreductase (EC 1.1.1.267), encoded by Nwi_1853 or MetaCyc_GJEG_1888_MONOMER.
- H(+) + diphosphate(3-) + 4-CDP-2-C-methyl-D-erythritol(2-) <=> H(+) + 2-C-methyl-D-erythritol 4-phosphate(2-) + CTP(3-) in the intracellular. CTP: 2-C-Methyl-D-erythritol 4-phosphate cytidylyltransferase (EC 2.7.7.60), encoded by Nwi_1442 or MetaCyc_GJEG_1467_MONOMER.
- Dimethylallyl diphosphate + H2O + NADP(+) <=> H(+) + NADPH + 1-hydroxy-2-methyl-2-(E)-butenyl 4-diphosphate in the intracellular. dimethyallyl diphosphate:NADP+ oxidoreductase (EC 1.17.1.2), encoded by Nwi_2266 or Nwi_2689 or MetaCyc_GJEG_2309_MONOMER or MetaCyc_GJEG_2738_MONOMER.
- H(+) + 2-C-methyl-D-erythritol 2,4-cyclic diphosphate(2-) + 2 reduced ferredoxin <=> 2 oxidized ferredoxin + H2O + 1-hydroxy-2-methyl-2-(E)-butenyl 4-diphosphate in the intracellular. (E)-4-hydroxy-3-methylbut-2-en-1-yl-diphosphate:oxidized ferredoxin oxidoreductase (hydrating) (EC 1.17.7.1), encoded by Nwi_0494 or MetaCyc_GJEG_505_MONOMER.
- Dimethylallyl diphosphate + H2O + NAD(+) <=> H(+) + NADH(2-) + 1-hydroxy-2-methyl-2-(E)-butenyl 4-diphosphate in the intracellular. R08210 (EC 1.17.1.2), encoded by Nwi_2266 or Nwi_2689.
- H2O + NADP(+) + Isopentenyl diphosphate <=> H(+) + NADPH + 1-hydroxy-2-methyl-2-(E)-butenyl 4-diphosphate in the intracellular. isopentenyl-diphosphate:NAD(P)+ oxidoreductase (EC 1.17.1.2), encoded by Nwi_2266 or Nwi_2689 or MetaCyc_GJEG_2309_MONOMER or MetaCyc_GJEG_2738_MONOMER.
- H2O + NAD(+) + Isopentenyl diphosphate <=> H(+) + NADH(2-) + 1-hydroxy-2-methyl-2-(E)-butenyl 4-diphosphate in the intracellular. isopentenyl-diphosphate:NAD+ oxidoreductase (EC 1.17.1.2), encoded by Nwi_2266 or Nwi_2689.
- H(+) + 4-CDP-2-C-methyl-D-erythritol 2-phosphate + ADP <=> 4-CDP-2-C-methyl-D-erythritol(2-) + ATP in the intracellular. ATP:4-(Cytidine 5'-diphospho)-2-C-methyl-D-erythritol 2-phosphotransferase (EC 2.7.1.148), encoded by Nwi_2593 or MetaCyc_GJEG_2642_MONOMER.
- 4-CDP-2-C-methyl-D-erythritol 2-phosphate <=> 2-C-methyl-D-erythritol 2,4-cyclic diphosphate(2-) + CMP in the intracellular. 2-Phospho-4-(cytidine 5'-diphospho)-2-C-methyl-D-erythritol CMP-lyase (cyclizing) (EC 4.6.1.12), encoded by Nwi_1442 or MetaCyc_GJEG_1467_MONOMER.
- Dimethylallyl diphosphate <=> Isopentenyl diphosphate in the intracellular. Isopentenyl-diphosphate delta3-delta2-isomerase (EC 5.3.3.2), no gene assigned.
- Dimethylallyl diphosphate + Isopentenyl diphosphate <=> Geranyl diphosphate + diphosphate(3-) in the intracellular. GPPSYN-RXN (EC 2.5.1.1, 2.5.1.10, 2.5.1.29), encoded by Nwi_0495.
- Geranyl diphosphate + Isopentenyl diphosphate <=> diphosphate(3-) + Farnesyl diphosphate in the intracellular. Geranyl-diphosphate:isopentenyl-diphosphate geranyltrans-transferase (EC 2.5.1.1, 2.5.1.10, 2.5.1.29), encoded by Nwi_0495 or MetaCyc_GJEG_506_MONOMER.
- Farnesyl diphosphate + 8 Isopentenyl diphosphate <=> 8 diphosphate(3-) + Undecaprenyl diphosphate in the intracellular. (2E,6E)-farnesyl-diphosphate:isopentenyl-diphosphate cistransferase (adding 8 isopentenyl units) (EC 2.5.1.31), encoded by Nwi_1855 or MetaCyc_GJEG_1890_MONOMER.
- Farnesyl diphosphate + 5 Isopentenyl diphosphate <=> 5 diphosphate(3-) + all-trans-Octaprenyl diphosphate in the intracellular. (2E,6E)-farnesyl-diphosphate:isopentenyl-diphosphate farnesyltranstransferase (adding 5 isopentenyl units) (EC 2.5.1.90), encoded by Nwi_2592.
- Farnesyl diphosphate + Isopentenyl diphosphate <=> diphosphate(3-) + Geranylgeranyl diphosphate in the intracellular. trans,trans-Farnesyl-diphosphate:isopentenyl-diphosphate farnesyltranstransferase (EC 2.5.1.29), encoded by MetaCyc_GJEG_2641_MONOMER.

Genes: Nwi_0279, Nwi_2160, Nwi_2994, Nwi_3060, Nwi_0633, MetaCyc_GJEG_651_MONOMER, Nwi_1853, MetaCyc_GJEG_1888_MONOMER, Nwi_1442, MetaCyc_GJEG_1467_MONOMER, Nwi_2593, MetaCyc_GJEG_2642_MONOMER, Nwi_0494, MetaCyc_GJEG_505_MONOMER, Nwi_2266, Nwi_2689, MetaCyc_GJEG_2309_MONOMER, MetaCyc_GJEG_2738_MONOMER, Nwi_0495, MetaCyc_GJEG_506_MONOMER, Nwi_1855, MetaCyc_GJEG_1890_MONOMER, Nwi_2592, MetaCyc_GJEG_2641_MONOMER

Subsystem: Terpenoid backbone biosynthesis